Gut microbiome atlas model msp_1244: Reactions with no subsystem (part 2 of 2)
Organism: Collinsella aerofaciens (metagenomic species pangenome msp_1244)
267 reactions.

141. murein crosslinking transpeptidase 1A:(A2pm->D-ala) (periplasm) (rxn08889)
   three linked disacharide pentapeptide murein units (uncrosslinked, middle of chain) <-> 2 D-Alanine + three disacharide linked murein units (pentapeptide crosslinked tetrapeptide (A2pm->D-ala) tetrapeptide corsslinked tetrapeptide (A2pm->D-ala)) (middle of chain)  (cytosol)

142. murein D,D-carboxypeptidase (murein5px4p) (periplasm) (rxn08890), EC 3.4.16.4
   H2O + two disacharide linked murein units, pentapeptide crosslinked tetrapeptide (A2pm->D-ala) (middle of chain) <-> D-Alanine + two disacharide linked murein units, tetrapeptide corsslinked tetrapeptide (A2pm->D-ala) (middle of chain)  (cytosol)

143. murein D,D-carboxypeptidase (murein5px4px4p) (periplasm) (rxn08891), EC 3.4.16.4
   H2O + three disacharide linked murein units (pentapeptide crosslinked tetrapeptide (A2pm->D-ala) tetrapeptide corsslinked tetrapeptide (A2pm->D-ala)) (middle of chain) <-> D-Alanine + three disacharide linked murein units (tetrapeptide crosslinked tetrapeptide (A2pm->D-ala) & tetrapeptide corsslinked tetrapeptide (A2pm->D-ala)) (middle of chain)  (cytosol)

144. murein D,D-carboxypeptidase (murein5p5p) (periplasm) (rxn08892), EC 3.4.16.4
   H2O + two linked disacharide pentapeptide murein units (uncrosslinked, middle of chain) <-> D-Alanine + two linked disacharide pentapeptide and tetrapeptide murein units (uncrosslinked, middle of chain)  (cytosol)

145. murein D,D-carboxypeptidase (murein5p4p) (periplasm) (rxn08893), EC 3.4.16.4
   H2O + two linked disacharide pentapeptide and tetrapeptide murein units (uncrosslinked, middle of chain) <-> D-Alanine + two linked disacharide tetrapeptide murein units (uncrosslinked, middle of chain)  (cytosol)

146. murein D,D-carboxypeptidase (murein5p3p) (periplasm) (rxn08894), EC 3.4.16.4
   H2O + two linked disacharide pentapeptide and tripeptide murein units (uncrosslinked, middle of chain) <-> D-Alanine + two linked disacharide tetrapeptide and tripeptide murein units (uncrosslinked, middle of chain)  (cytosol)

147. murein L,D-carboxypeptidase (murein4p3p) (periplasm) (rxn08929), EC 3.4.17.13
   H2O + two linked disacharide tetrapeptide and tripeptide murein units (uncrosslinked, middle of chain) <-> D-Alanine + two linked disacharide tripeptide murein units (uncrosslinked, middle of chain)  (cytosol)

148. murein D,D-endopeptidase (murein5px4p) (periplasm) (rxn08897)
   H2O + two disacharide linked murein units, pentapeptide crosslinked tetrapeptide (A2pm->D-ala) (middle of chain) <-> two linked disacharide pentapeptide and tetrapeptide murein units (uncrosslinked, middle of chain)  (cytosol)

149. 5'-ribonucleotide phosphohydrolase (rxn05050), EC 3.1.3.5
   H2O + 5'-Ribonucleotide -> Phosphate + H+ + Ribonucleoside  (cytosol)

150. cysteine synthase (Thiosulfate) (rxn05733), EC 4.2.99.8, 2.5.1.47, 2.5.1.49
   H2S2O3 + O-Acetyl-L-serine + trdrd -> Acetate + Sulfite + L-Cysteine + trdox  (cytosol)

151. O-Acetylhomoserine succinate-lyase (adding cysteine) (rxn03382), EC 2.5.1.48
   Selenocysteine + O-Acetylhomoserine <-> Acetate + H+ + Selenocystathionine  (cytosol)

152. Selenocystathionine Lysteine-lyase (deaminating) (rxn03374), EC 4.4.1.1
   H2O + Selenocystathionine <-> NH3 + 2-Oxobutyrate + Selenocysteine  (cytosol)

153. Chloride:hydrogen-peroxide oxidoreductase (rxn05762), EC 1.11.1.10
   H2O2 + 2 Cl- + 2 RH <-> 2 H2O + 2 RCl  (cytosol)

154. chloride:hydrogen-peroxide oxidoreductase (rxn13963), EC 1.11.1.10
   H2O2 + Cl- + RH <-> 2 H2O + RCl  (cytosol)

155. Aldehyde:NAD+ oxidoreductase (rxn05853), EC 1.2.1.3
   H2O + NAD + RCHO -> NADH + Carboxylic acid + 2 H+  (cytosol)

156. Acyl phosphate phosphohydrolase (rxn05854), EC 3.6.1.7
   H2O + Acyl phosphate -> Phosphate + Carboxylic acid + 2 H+  (cytosol)

157. Secondary_alcohol:NAD+ oxidoreductase (rxn05872), EC 1.1.1.1
   NADH + H+ + Ketone -> NAD + Secondary alcohol  (cytosol)

158. primary_alcohol:NADP+ oxidoreductase (rxn05873), EC 1.1.1.2, 1.1.1.71
   NADPH + H+ + RCHO -> NADP + 1-Alcohol  (cytosol)

159. (S)-2-Hydroxy-acid:oxygen 2-oxidoreductase (rxn05979), EC 1.1.3.15
   O2 + (S)-2-Hydroxyacid -> H2O2 + 2-Oxo acid  (cytosol)

160. rxn05778, EC 1.4.1.1, 1.4.1.2, 1.4.1.3, 1.4.1.4, 1.4.1.5, 1.4.1.7, 1.4.1.8, 1.4.1.9, 1.4.1.10, 1.4.1.12, 1.4.1.15, 1.4.1.19, 1.4.1.20
   NADH + NH3 + 2-Oxo acid -> H2O + NAD + alpha-Amino acid  (cytosol)

161. rxn05779, EC 1.4.1.1, 1.4.1.2, 1.4.1.3, 1.4.1.4, 1.4.1.5, 1.4.1.7, 1.4.1.8, 1.4.1.9, 1.4.1.10, 1.4.1.12, 1.4.1.15, 1.4.1.19, 1.4.1.20
   NADPH + NH3 + 2-Oxo acid -> H2O + NADP + alpha-Amino acid  (cytosol)

162. NADH:ubiquinone oxidoreductase (rxn06108), EC 1.6.5.3
   NADH + H+ + Q -> NAD + QH2  (cytosol)

163. rxn06285, EC 2.1.1.72
   S-Adenosyl-L-methionine + DNA adenine -> S-Adenosyl-homocysteine + H+ + DNA 6-methylaminopurine  (cytosol)

164. alpha-L-fucoside fucohydrolase (rxn06328), EC 3.2.1.51
   H2O + alpha-L-Fucoside -> Alcohol + L-Fucose  (cytosol)

165. 6-Phospho-beta-D-galactoside 6-phosphogalactohydrolase (rxn06349), EC 3.2.1.85
   H2O + 6-Phospho-beta-D-galactoside -> Alcohol + 6-Phospho-D-galactose  (cytosol)

166. ADP-D-ribosyl-[dinitrogen reductase] ADPribosylhydrolase (rxn06381), EC 3.2.2.24
   H2O + ADP-D-ribosyl-[dinitrogen reductase] <-> ADP-D-ribose + [Dinitrogen reductase]  (cytosol)

167. 5,10-Methylenetetrahydrofolate:tRNA-UpsiC (rxn06459), EC 2.1.1.74
   5-10-Methylenetetrahydrofolate + FADH2 + tRNA UpsiC -> FAD + Tetrahydrofolate + tRNA TpsiC  (cytosol)

168. tRNA-guanine:queuine tRNA-ribosyltransferase (rxn06485), EC 2.4.2.29
   Base Q + tRNA guanine -> H+ + Guanine + tRNA queuine  (cytosol)

169. UDPglucose:poly(glycerol-phosphate) alpha-D-glucosyltransferase (rxn06565), EC 2.4.1.52
   UDP-glucose + (Glycerophosphate)n <-> UDP + alpha-D-Glucosylpoly(glycerol phosphate)  (cytosol)

170. S-(2-Hydroxyacyl)glutathione hydrolase (rxn06584), EC 3.1.2.6
   H2O + S-(2-Hydroxyacyl)glutathione -> GSH + 2-Hydroxy carboxylate  (cytosol)

171. arsenate reductase (rxn08171), EC 1.20.4.1
   2 GSH + 2 H+ + Arsenate <-> H2O + Oxidized glutathione + Arsenite  (cytosol)

172. Aminoacyl-tRNA aminoacylhydrolase (rxn06624), EC 3.1.1.29
   H2O + N-Substituted aminoacyl-tRNA -> H+ + tRNA + N-Substituted amino acid  (cytosol)

173. 2'-Deoxyribonucleoside triphosphate:oxydized-thioredoxin (rxn06648), EC 1.17.4.2
   Ribonucleoside triphosphate + trdrd -> H2O + 2'-Deoxyribonucleoside triphosphate + trdox  (cytosol)

174. Biotin:apo-[acetyl-CoA:carbondioxide ligase (ADP-forming)] ligase (rxn06726), EC 6.3.4.15
   ATP + H+ + BIOT + Apo-[acetyl-CoA carboxylase] -> PPi + AMP + Holo-[acetyl-CoA carboxylase]  (cytosol)

175. Formate acetyltransferase-glycine (rxn06768), EC 1.97.1.4
   S-Adenosyl-L-methionine + Dihydroflavodoxin + [Formate C-acetyltransferase]-glycine <-> L-Methionine + 5'-Deoxyadenosine + Flavodoxin semiquinone + [Formate C-acetyltransferase]-glycin-2-yl radical  (cytosol)

176. Cyanoglycoside glucohydrolase (rxn06823), EC 3.2.1.21
   H2O + Cyanoglycoside -> D-Glucose + Cyanohydrin  (cytosol)

177. rxn06889, EC 1.1.1.1
   cis-3-Chloro-2-propene-1-ol -> 2 H+ + cis-3-Chloroallyl aldehyde  (cytosol)

178. Formyl-L-methionyl peptide amidohydrolase (rxn06947), EC 3.5.1.88
   H2O + Formyl-L-methionyl peptide <-> Formate + H+ + Methionyl peptide  (cytosol)

179. rxn07056, EC 3.5.1.1, 3.5.1.2, 3.5.1.3, 3.5.1.4, 3.5.1.5, 3.5.1.6, 3.5.1.12, 3.5.1.19, 3.5.1.20, 3.5.1.29, 3.5.1.30, 3.5.1.35, 3.5.1.38, 3.5.1.42, 3.5.1.43, 3.5.1.44
   H2O + Amide -> NH3 + Carboxylic acid  (cytosol)

180. rxn07059, EC 3.5.3.5, 3.5.3.6, 3.5.3.9, 3.5.3.12, 3.5.3.13
   NH3 + Amide -> H2O + H+ + Amidines  (cytosol)

181. rxn07846, EC 4.6.1.-
   2 GTP <-> 2 PPi + cdiGMP  (cytosol)

182. 3-oxoacyl-[acyl-carrier-protein] reductase (n-C12:1) (rxn07987), EC 1.1.1.100
   NADPH + H+ + 3-oxo-cis-dodec-5-enoyl-[acyl-carrier protein] -> NADP + (R)-3-hydroxy-cis-dodec-5-enoyl-[acyl-carrier protein]  (cytosol)

183. 3-oxoacyl-[acyl-carrier-protein] reductase (n-C14:1) (rxn07989), EC 1.1.1.100
   NADPH + H+ + 3-oxo-cis-myristol-7-eoyl-[acyl-carrier protein] -> NADP + (R)-3-hydroxy-cis-myristol-7-eoyl-[acyl-carrier protein]  (cytosol)

184. 3-oxoacyl-[acyl-carrier-protein] reductase (n-C16:1) (rxn07991), EC 1.1.1.100
   NADPH + H+ + 3-oxo-cis-palm-9-eoyl-[acyl-carrier protein] -> NADP + (R)-3-hydroxy-cis-palm-9-eoyl-[acyl-carrier protein]  (cytosol)

185. 3-oxoacyl-[acyl-carrier-protein] reductase (n-C18:0) (rxn07992), EC 1.1.1.100
   NADPH + H+ + 3-Oxooctadecanoyl-[acyl-carrier protein] -> NADP + R-3-Hydroxyoctadecanoyl-acyl-carrierprotein-  (cytosol)

186. 3-oxoacyl-[acyl-carrier-protein] reductase (n-C18:1) (rxn07993), EC 1.1.1.100
   NADPH + H+ + 3-oxo-cis-vacc-11-enoyl-[acyl-carrier protein] -> NADP + (R)-3-hydroxy-cis-vacc-11-enoyl-[acyl-carrier protein]  (cytosol)

187. 3-oxoacyl-[acyl-carrier-protein] reductase (n-C4:0) (rxn07994), EC 1.1.1.100
   NADPH + H+ + Acetoacetyl-ACP -> NADP + (R)-3-Hydroxyacyl-[acyl-carrier protein]  (cytosol)

188. Arbutin 6-phosphate glucohydrolase (rxn08025), EC 3.2.1.86
   H2O + Arbutin-6P -> D-glucose-6-phosphate + Quinol  (cytosol)

189. 4-amino-2-methyl-5-phosphomethylpyrimidine synthetase (rxn08131)
   H2O + NAD + AIR -> NADH + 2 Formate + 4 H+ + 4-Amino-5-phosphomethyl-2-methylpyrimidine  (cytosol)

190. diacylglycerol kinase (n-C12:0) (rxn08294), EC 2.7.1.107
   ATP + 1,2-Diacyl-sn-glycerol didodecanoyl -> ADP + 1,2-didodecanoyl-sn-glycerol 3-phosphate  (cytosol)

191. diacylglycerol kinase (n-C14:0) (rxn08295), EC 2.7.1.107
   ATP + 1,2-Diacyl-sn-glycerol ditetradecanoyl -> ADP + 1,2-ditetradecanoyl-sn-glycerol 3-phosphate  (cytosol)

192. diacylglycerol kinase (n-C14:1) (rxn08296), EC 2.7.1.107
   ATP + 1,2-Diacyl-sn-glycerol ditetradec-7-enoyl -> ADP + 1,2-ditetradec-7-enoyl-sn-glycerol 3-phosphate  (cytosol)

193. diacylglycerol kinase (n-C16:0) (rxn08297), EC 2.7.1.107
   ATP + 1,2-Diacyl-sn-glycerol dihexadecanoyl -> ADP + 1,2-dihexadecanoyl-sn-glycerol 3-phosphate  (cytosol)

194. diacylglycerol kinase (n-C16:1) (rxn08298), EC 2.7.1.107
   ATP + 1,2-Diacyl-sn-glycerol dihexadec-9-enoyl -> ADP + 1,2-dihexadec-9-enoyl-sn-glycerol 3-phosphate  (cytosol)

195. diacylglycerol kinase (n-C18:0) (rxn08299), EC 2.7.1.107
   ATP + 1,2-Diacyl-sn-glycerol dioctadecanoyl -> ADP + 1,2-dioctadecanoyl-sn-glycerol 3-phosphate  (cytosol)

196. diacylglycerol kinase (n-C18:1) (rxn08300), EC 2.7.1.107
   ATP + 1,2-Diacyl-sn-glycerol dioctadec-11-enoyl -> ADP + 1,2-dioctadec-11-enoyl-sn-glycerol 3-phosphate  (cytosol)

197. Glycerophosphodiester phosphodiesterase (Glycerophosphoserine) (rxn08668), EC 3.1.4.46
   H2O + Glycerophosphoserine -> L-Serine + Glycerol-3-phosphate  (cytosol)

198. Glycerophosphodiester phosphodiesterase (Glycerophosphoglycerol) (rxn08669), EC 3.1.4.46
   H2O + Glycerophosphoglycerol -> Glycerol-3-phosphate + Glycerol  (cytosol)

199. heptosyltransferase IV (LPS core synthesis) (rxn08713), EC 2.4.1.56
   ADP-L-glycero-D-manno-heptose + glucosyl-glucosyl-galactosyl-glucosyl-inner core oligosaccharide lipid A <-> ADP + core oligosaccharide lipid A  (cytosol)

200. murein L,D-carboxypeptidase (murein5px4p) (periplasm) (rxn08926), EC 3.4.17.13
   H2O + two disacharide linked murein units, pentapeptide crosslinked tetrapeptide (A2pm->D-ala) (middle of chain) <-> Ala-Ala + two disacharide linked murein units, tripeptide crosslinked tetrapeptide (A2pm->D-ala) (middle of chain)  (cytosol)

201. murein L,D-carboxypeptidase (murein5p5p) (periplasm) (rxn08928), EC 3.4.17.13
   H2O + two linked disacharide pentapeptide murein units (uncrosslinked, middle of chain) <-> Ala-Ala + two linked disacharide pentapeptide and tripeptide murein units (uncrosslinked, middle of chain)  (cytosol)

202. 5'-nucleotidase (dIMP) (rxn09010), EC 3.1.3.5
   H2O + dIMP -> Phosphate + H+ + Deoxyinosine  (cytosol)

203. Nucleoside triphosphate tripolyhydrolase (rxn09016), EC 3.1.5.1
   H2O + GTP -> H+ + Guanosine + Triphosphate  (cytosol)

204. polyphosphate kinase (rxn09176), EC 2.7.4.1
   ATP + Phosphate + H+ <-> ADP + PPi  (cytosol)

205. UDP-N-acetyl-D-glucosamine pyrophosphohydrolase (periplasm) (rxn09341), EC 3.6.1.45
   H2O + UDP-N-acetylglucosamine -> UMP + N-Acetyl-D-glucosamine1-phosphate  (cytosol)

206. UDPgalactose pyrophosphohydrolase (rxn09348), EC 3.6.1.45
   H2O + UDP-galactose -> UMP + D-Galactose 1-phosphate  (cytosol)

207. UDP-D-glucuronate pyrophosphohydrolase (periplasm) (rxn09355), EC 3.6.1.45
   H2O + UDPglucuronate -> UMP + D-Glucuronate 1-phosphate  (cytosol)

208. L-sorbitol dehydrogenase (L-sorbose-producing) (rxn09395), EC 1.1.1.14
   NADH + H+ + L-Sorbose -> NAD + D-Gulitol  (cytosol)

209. 1,4-alpha-glucan branching enzyme (rxn09399), EC 2.4.1.18
   Amylose <-> Glycogen  (cytosol)

210. cpd00155 phosphorylase (rxn05740), EC 2.4.1.1
   Phosphate + H+ + Glycogen <-> Glucose-1-phosphate + glycogen(n-1)  (cytosol)

211. glycogen phosphorylase (rxn10363), EC 2.4.1.1
   Phosphate + H+ + branching glycogen <-> Glucose-1-phosphate + glycogen(n-1)branch  (cytosol)

212. glycogen synthase (ADPGlc) (rxn08615), EC 2.4.1.21
   ADPglucose + glycogen(n-1) <-> ADP + Glycogen  (cytosol)

213. 1,4-alpha-glucan branching enzyme (glycogen -> bglycogen) (rxn08605), EC 2.4.1.18
   Glycogen <-> branching glycogen  (cytosol)

214. glutamate-5-semialdehyde dehydrogenase (rxn09412), EC 1.2.1.41
   NADH + L-Glutamyl 5-phosphate <-> NAD + Phosphate + L-Glutamate5-semialdehyde  (cytosol)

215. cytosine 5-methyltransferase (rxn09888), EC 2.1.1.37
   S-Adenosyl-L-methionine + Cytosine -> S-Adenosyl-homocysteine + H+ + 5-Methylcytosine  (cytosol)

216. alpha-amylase (rxn09952), EC 3.2.1.1
   Starch <-> Dextrin  (cytosol)

217. Salicin 6-phosphate glucohydrolase (rxn09992), EC 3.2.1.86
   H2O + Salicin-6P -> D-glucose-6-phosphate + Saligenin  (cytosol)

218. NAD kinase (GTP) (rxn10056), EC 2.7.1.23
   NAD + GTP -> NADP + GDP  (cytosol)

219. NAD kinase (dGTP) (rxn10058), EC 2.7.1.23
   NAD + dGTP -> NADP + dGDP  (cytosol)

220. NAD kinase (dTTP) (rxn10060), EC 2.7.1.23
   NAD + TTP -> NADP + dTDP  (cytosol)

221. cob(I)alamin adenosyltransferase (rxn10091), EC 2.5.1.17
   H2O + ATP + Cbl <-> Phosphate + PPi + Calomide  (cytosol)

222. CDP-glycerol:poly(glycerophosphate) glycerophosphotransferase (rxn10192), EC 2.7.8.12
   45 CDPglycerol + N-Acetyl-beta-D-mannosaminyl-1,4-N-acetyl-D- glucosaminyldiphosphoundecaprenol -> 45 CMP + Prenol-45n teichoic acid  (cytosol)

223. Poly(glycerol-phosphate) alpha-glucosyltransferase (rxn10193), EC 2.4.1.52
   45 UDP-glucose + Prenol-45n teichoic acid -> 45 UDP + Prenol-45n teichoic acid-glucose substituted  (cytosol)

224. isoheptadecanoyl-Diacylglycerol kinase (rxn10253), EC 2.7.1.107
   ATP + 1,2-Diisoheptadecanoyl-sn-glycerol -> ADP + 1,2-diisoheptadecanoyl-sn-glycerol 3-phosphate  (cytosol)

225. anteisoheptadecanoyl-Diacylglycerol kinase (rxn10254), EC 2.7.1.107
   ATP + 1,2-Dianteisoheptadecanoyl-sn-glycerol -> ADP + 1,2-dianteisoheptadecanoyl-sn-glycerol 3-phosphate  (cytosol)

226. isotetradecanoyl-Diacylglycerol kinase (rxn10255), EC 2.7.1.107
   ATP + 1,2-Diisotetradecanoyl-sn-glycerol -> ADP + 1,2-diisotetradecanoyl-sn-glycerol 3-phosphate  (cytosol)

227. isopentadecanoyl-Diacylglycerol kinase (rxn10256), EC 2.7.1.107
   ATP + 1,2-Diisopentadecanoyl-sn-glycerol -> ADP + 1,2-diisopentadecanoyl-sn-glycerol 3-phosphate  (cytosol)

228. anteisopentadecanoyl-Diacylglycerol kinase (rxn10257), EC 2.7.1.107
   ATP + 1,2-Dianteisopentadecanoyl-sn-glycerol -> ADP + 1,2-dianteisopentadecanoyl-sn-glycerol 3-phosphate  (cytosol)

229. isohexadecanoyl-Diacylglycerol kinase (rxn10258), EC 2.7.1.107
   ATP + 1,2-Diisohexadecanoyl-sn-glycerol -> ADP + 1,2-diisohexadecanoyl-sn-glycerol 3-phosphate  (cytosol)

230. palmitoyl-lipoteichoic acid synthesis (n=24), linked, unsubstituted (rxn10289), EC 2.7.8.12
   24 CDPglycerol + Diglucosyl-1,2 dipalmitoylglycerol -> 24 CMP + Palmitoyllipoteichoic acid (n=24), linked, unsubstituted  (cytosol)

231. palmitoyl-lipoteichoic acid synthesis (n=24), linked, glucose substituted (rxn10298), EC 2.4.1.52
   24 UDP-glucose + Palmitoyllipoteichoic acid (n=24), linked, unsubstituted -> 24 UDP + Palmitoyllipoteichoic acid (n=24), linked, glucose substituted  (cytosol)

232. myristoyl-lipoteichoic acid synthesis (n=24), linked, unsubstituted (rxn10290), EC 2.7.8.12
   24 CDPglycerol + Diglucosyl-1,2 dimyristoylglycerol -> 24 CMP + Myristoyllipoteichoic acid (n=24), linked, unsubstituted  (cytosol)

233. myristoyl-lipoteichoic acid synthesis (n=24), linked, glucose substituted (rxn10299), EC 2.4.1.52
   24 UDP-glucose + Myristoyllipoteichoic acid (n=24), linked, unsubstituted -> 24 UDP + Myristoyllipoteichoic acid (n=24), linked, glucose substituted  (cytosol)

234. stearoyl-lipoteichoic acid synthesis (n=24), linked, unsubstituted (rxn10291), EC 2.7.8.12
   24 CDPglycerol + Diglucosyl-1,2 distearoylglycerol -> 24 CMP + Stearoyllipoteichoic acid (n=24), linked, unsubstituted  (cytosol)

235. stearoyl-lipoteichoic acid synthesis (n=24), linked, glucose substituted (rxn10300), EC 2.4.1.52
   24 UDP-glucose + Stearoyllipoteichoic acid (n=24), linked, unsubstituted -> 24 UDP + Stearoyllipoteichoic acid (n=24), linked, glucose substituted  (cytosol)

236. isoheptadecanoyl-lipoteichoic acid synthesis (n=24), linked, unsubstituted (rxn10292), EC 2.7.8.12
   24 CDPglycerol + Diglucosyl-1,2 diisoheptadecanoylglycerol -> 24 CMP + Isoheptadecanoyllipoteichoic acid (n=24), linked, unsubstituted  (cytosol)

237. isoheptadecanoyl-lipoteichoic acid synthesis (n=24), linked, glucose substituted (rxn10301), EC 2.4.1.52
   24 UDP-glucose + Isoheptadecanoyllipoteichoic acid (n=24), linked, unsubstituted -> 24 UDP + Isoheptadecanoyllipoteichoic acid (n=24), linked, glucose substituted  (cytosol)

238. anteisoheptadecanoyl-lipoteichoic acid synthesis (n=24), linked, unsubstituted (rxn10293), EC 2.7.8.12
   24 CDPglycerol + Diglucosyl-1,2 dianteisoheptadecanoylglycerol -> 24 CMP + Anteisoheptadecanoyllipoteichoic acid (n=24), linked, unsubstituted  (cytosol)

239. anteisoheptadecanoyl-lipoteichoic acid synthesis (n=24), linked, glucose substituted (rxn10302), EC 2.4.1.52
   24 UDP-glucose + Anteisoheptadecanoyllipoteichoic acid (n=24), linked, unsubstituted -> 24 UDP + Anteisoheptadecanoyllipoteichoic acid (n=24), linked, glucose substituted  (cytosol)

240. isotetradecanoyl-lipoteichoic acid synthesis (n=24), linked, unsubstituted (rxn10294), EC 2.7.8.12
   24 CDPglycerol + Diglucosyl-1,2 diisotetradecanoylglycerol -> 24 CMP + Isotetradecanoyllipoteichoic acid (n=24), linked, unsubstituted  (cytosol)

241. isotetradecanoyl-lipoteichoic acid synthesis (n=24), linked, glucose substituted (rxn10303), EC 2.4.1.52
   24 UDP-glucose + Isotetradecanoyllipoteichoic acid (n=24), linked, unsubstituted -> 24 UDP + Isotetradecanoyllipoteichoic acid (n=24), linked, glucose substituted  (cytosol)

242. isopentadecanoyl-lipoteichoic acid synthesis (n=24), linked, unsubstituted (rxn10295), EC 2.7.8.12
   24 CDPglycerol + Diglucosyl-1,2 diisopentadecanoylglycerol -> 24 CMP + Isopentadecanoyllipoteichoic acid (n=24), linked, unsubstituted  (cytosol)

243. isopentadecanoyl-lipoteichoic acid synthesis (n=24), linked, glucose substituted (rxn10304), EC 2.4.1.52
   24 UDP-glucose + Isopentadecanoyllipoteichoic acid (n=24), linked, unsubstituted -> 24 UDP + Isopentadecanoyllipoteichoic acid (n=24), linked, glucose substituted  (cytosol)

244. anteisopentadecanoyl-lipoteichoic acid synthesis (n=24), linked, unsubstituted (rxn10296), EC 2.7.8.12
   24 CDPglycerol + Diglucosyl-1,2 dianteisopentadecanoylglycerol -> 24 CMP + Anteisopentadecanoyllipoteichoic acid (n=24), linked, unsubstituted  (cytosol)

245. anteisopentadecanoyl-lipoteichoic acid synthesis (n=24), linked, glucose substituted (rxn10305), EC 2.4.1.52
   24 UDP-glucose + Anteisopentadecanoyllipoteichoic acid (n=24), linked, unsubstituted -> 24 UDP + Anteisopentadecanoyllipoteichoic acid (n=24), linked, glucose substituted  (cytosol)

246. isohexadecanoyl-lipoteichoic acid synthesis (n=24), linked, unsubstituted (rxn10297), EC 2.7.8.12
   24 CDPglycerol + Diglucosyl-1,2 diisohexadecanoylglycerol -> 24 CMP + Isohexadecanoyllipoteichoic acid (n=24), linked, unsubstituted  (cytosol)

247. isohexadecanoyl-lipoteichoic acid synthesis (n=24), linked, glucose substituted (rxn10306), EC 2.4.1.52
   24 UDP-glucose + Isohexadecanoyllipoteichoic acid (n=24), linked, unsubstituted -> 24 UDP + Isohexadecanoyllipoteichoic acid (n=24), linked, glucose substituted  (cytosol)

248. 3-dehydroquinate dehydratase (rxn11213)
   5-Dehydroquinate -> H2O + 5-Dehydroshikimate  (cytosol)

249. Shikimate:NADP+ 5-oxidoreductase (rxn01741), EC 1.1.1.25
   NADPH + H+ + 5-Dehydroshikimate -> NADP + Shikimate  (cytosol)

250. S-Adenosyl-L-methionine:tRNA (guanine-N1-)-methyltransferase (rxn11548), EC 2.1.1.31
   S-Adenosyl-L-methionine + tRNA guanine -> S-Adenosyl-homocysteine + H+ + tRNA containing N1-methylguanine  (cytosol)

251. S-Adenosyl-L-methionine:tRNA (guanine-N7-)-methyltransferase (rxn11550), EC 2.1.1.33
   S-Adenosyl-L-methionine + tRNA guanine -> S-Adenosyl-homocysteine + tRNA containing N7-methylguanine  (cytosol)

252. ferrochelatase (rxn12218)
   Fe2+ + Protoporphyrin <-> Heme + 2 H+  (cytosol)

253. adenine phosphoribosyltransferase (rxn12778), EC 2.4.2.7
   PPi + AICAR <-> PRPP + C04051  (cytosol)

254. 3-Hydroxybutyryl-CoA-hydratase (rxn13420)
   H2O + Crotonyl-CoA <-> 3-Hydroxybutyryl-CoA  (cytosol)

255. 3-Hydroxybutyryl-CoA-reductase (rxn13421)
   NAD + 3-Hydroxybutyryl-CoA <-> NADH + H+ + Acetoacetyl-CoA  (cytosol)

256. ferredoxin-NADP reductase (rxn13705), EC 1.18.1.2
   NADP + H+ + ferrodoxin (reduced form 4:2) <-> NADPH + ferrodoxin (oxidized form 4:2)  (cytosol)

257. D-lactate dehydrogenase (rxn13717), EC 1.1.2.4
   D-Lactate + Menaquinone 7 -> Pyruvate + mql7  (cytosol)

258. D-lactate dehydrogenase (rxn13718), EC 1.1.2.4
   D-Lactate + methylmenaquinone 7 -> Pyruvate + methymenaquinol 7  (cytosol)

259. Spermidine dehydrogenase (rxn13906)
   4-Aminobutanal + 1,3-Propanediamine + FADH2 -> H2O + FAD + Spermidine  (cytosol)

260. Peptidoglycan subunit synthesis (rxn13936)
   2 Undecaprenyl-diphospho-N-acetylmuramoyl--N-acetylglucosamine-L-ala-D-glu-meso-2-6-diaminopimeloyl-D-ala-D-ala -> 2 H+ + 2 Bactoprenyl diphosphate + two linked disacharide pentapeptide murein units (uncrosslinked, middle of chain)  (cytosol)

261. [enzyme]-S-sulfanylcysteine:tRNA-uridine sulfurtransferase(ATP-hydrolysing) (rxn14132), EC 2.8.1.4
   ATP + tRNA uridine + C15812 <-> PPi + AMP + C15811 + tRNA containing s2U  (cytosol)

262. ATP:[protein]-L-tyrosine O-phosphotransferase (receptor-type) (rxn06181), EC 2.7.10.1, 2.7.10.2, 2.7.12.1, 2.7.12.2
   ATP + Protein tyrosine -> ADP + Protein tyrosine phosphate  (cytosol)

263. Protein-tyrosine-phosphate phosphohydrolase (rxn06182), EC 3.1.3.48
   H2O + Protein tyrosine phosphate -> Phosphate + H+ + Protein tyrosine  (cytosol)

264. Alditol:NAD+ 1-oxidoreductase (rxn06252), EC 1.1.1.21
   NADH + H+ + Aldose -> NAD + Alditol  (cytosol)

265. Alditol:NADP+ 1-oxidoreductase (rxn06253), EC 1.1.1.21
   NADP + Alditol <-> NADPH + H+ + Aldose  (cytosol)

266. indolepyruvate ferredoxin oxidoreductase (hydroxyphenylpyvurate) (rxn10563)
   CoA + p-hydroxyphenylpyruvate + 2 ferredoxin (oxidized) 2[4Fe-4S] <-> CO2 + H+ + 4-Hydroxyphenylacetyl-CoA + 2 ferredoxin (reduced) 2[4Fe-4S]  (cytosol)

267. Ech Hydrogenase (rxn13768)
   ferredoxin (reduced) 2[4Fe-4S] <-> ferredoxin (oxidized) 2[4Fe-4S]  (cytosol)